Organism: Mus musculus
Category: Metabolic

Description:
A triglyceride (TG, triacylglycerol, TAG, or triacylglyceride) is an ester derived from glycerol and three fatty acids. Triglycerides are the main constituents of body fat in humans and other animals, as well as vegetable fat. They are also present in the blood to enable the bidirectional transference of adipose fat and blood glucose from the liver, and are a major component of human skin oils (Wikipedia). De novo biosynthesis of triglycerides is also known as the phosphatidic acid pathway, and it is mainly associated with the liver and adipose tissue. All membrane-localized enzymes are coloured dark green in the image. First, dihydroxyacetone phosphate (or glycerone phosphate) from glycolysis is used by the cytosolic enzyme glycerol-3-phosphate dehydrogenase [NAD(+)] to synthesize sn-glycerol 3-phosphate. Second, the mitochondrial outer membrane enzyme glycerol-3-phosphate acyltransferase esterifies an acyl-group to the sn-1 position of sn-glycerol 3-phosphate to form 1-acyl-sn-glycerol 3-phosphate (lysophosphatidic acid or LPA). The next three steps are localized to the endoplasmic reticulum membrane. The enzyme 1-acyl-sn-glycerol-3-phosphate acyltransferase converts LPA into phosphatidic acid (1,2-diacyl-sn-glycerol 3-phosphate) by esterifying an acyl-group to the sn-2 position of the glycerol backbone. Next, magnesium-dependent phosphatidate phosphatase catalyzes the conversion of phosphatidic acid into diacylglycerol. Last, the enzyme diacylglycerol O-acyltransferase synthesizes triacylglycerol from diacylglycerol and a fatty acyl-CoA.

Reactions:
1. NADH + Dihydroxyacetone phosphate + Hydrogen Ion => NAD + Glycerol 3-phosphate; catalysed by Glycerol-3-phosphate dehydrogenase [NAD(+)], cytoplasmic (Gpd1)
2. Anteisoheneicosanoyl-CoA + Glycerol 3-phosphate => Coenzyme A + LPA(a-21:0/0:0); catalysed by Glycerol-3-phosphate acyltransferase 1, mitochondrial (Gpam)
3. Transport: LPA(a-21:0/0:0) [Mitochondrial Outer Membrane] => LPA(a-21:0/0:0) [Endoplasmic Reticulum Membrane]
4. Pentadecanoyl-CoA + LPA(a-21:0/0:0) => Coenzyme A + PA(a-21:0/15:0); catalysed by 1-acyl-sn-glycerol-3-phosphate acyltransferase beta (Agpat2)
5. Water + PA(a-21:0/15:0) => DG(a-21:0/15:0/0:0) + Phosphate; catalysed by Phosphatidate phosphatase LPIN1 (Lpin1)
6. DG(a-21:0/15:0/0:0) + Pentadecanoyl-CoA => TG(a-21:0/15:0/15:0) + Coenzyme A; catalysed by Diacylglycerol O-acyltransferase 1 (Dgat1)

Linked pathways:
Glycolysis via Dihydroxyacetone phosphate

Proteins:
Diacylglycerol O-acyltransferase 1 (Dgat1, Q9Z2A7); Glycerol-3-phosphate acyltransferase 1, mitochondrial (Gpam, Q61586); Phosphatidate phosphatase LPIN1 (Lpin1, Q91ZP3); 1-acyl-sn-glycerol-3-phosphate acyltransferase beta (Agpat2, Q8K3K7); Glycerol-3-phosphate dehydrogenase [NAD(+)], cytoplasmic (Gpd1, P13707)

Metabolites:
Anteisoheneicosanoyl-CoA; Coenzyme A; DG(a-21:0/15:0/0:0); Dihydroxyacetone phosphate; Glycerol 3-phosphate; Hydrogen Ion; LPA(a-21:0/0:0); NAD; NADH; PA(a-21:0/15:0); Pentadecanoyl-CoA; Phosphate; TG(a-21:0/15:0/15:0); Water

Pathway: De Novo Triacylglycerol Biosynthesis TG(a-21:0/15:0/15:0) (SMP0103121, PW104161)